A KEGG organism pathway
Organism: Sinirhodobacter sp. HNIBRBA609 (Prokaryotes > Bacteria > Alphaproteobacteria > Paenirhodobacter)
The steps and any description are KEGG's general ones. This genome's genes are matched to them by orthology.

Reaction sequence 1
Step 1: Acetyl-CoA <=> Acetoacetyl-CoA. 2 Acetyl-CoA <=> CoA + Acetoacetyl-CoA (R00238, EC 2.3.1.9). Catalysed by acetyl-CoA C-acetyltransferase: O5O51_01660, O5O51_12295, O5O51_13495, O5O51_14600.
Step 2: Acetoacetyl-CoA <=> (R)-3-Hydroxybutanoyl-CoA. (R)-3-Hydroxybutanoyl-CoA + NADP+ <=> Acetoacetyl-CoA + NADPH + H+ (R01977, EC 1.1.1.36). Catalysed by acetoacetyl-CoA reductase: phbB (O5O51_01655).
Step 3: (R)-3-Hydroxybutanoyl-CoA <=> Crotonoyl-CoA. (R)-3-Hydroxybutanoyl-CoA <=> Crotonoyl-CoA + H2O (R03027, EC 4.2.1.55). Catalysed by 3-hydroxybutyryl-CoA dehydratase: O5O51_09565.
Step 4: Crotonoyl-CoA => (2S)-Ethylmalonyl-CoA. (2S)-Ethylmalonyl-CoA + NADP+ <=> Crotonoyl-CoA + CO2 + NADPH + H+ (R09291, EC 1.3.1.85). Catalysed by crotonyl-CoA carboxylase/reductase: ccrA (O5O51_13235).
Step 5: (2S)-Ethylmalonyl-CoA <=> (2R)-Ethylmalonyl-CoA (R09979, EC 5.1.99.1). Catalysed by methylmalonyl-CoA/ethylmalonyl-CoA epimerase: mce (O5O51_12095).
Step 6: (2R)-Ethylmalonyl-CoA <=> (2S)-Methylsuccinyl-CoA (R09292, EC 5.4.99.63). Catalysed by ethylmalonyl-CoA mutase: O5O51_13230.
Step 7: (2S)-Methylsuccinyl-CoA => 2-Methylfumaryl-CoA. (2S)-Methylsuccinyl-CoA + Electron-transferring flavoprotein <=> 2-Methylfumaryl-CoA + Reduced electron-transferring flavoprotein (R09293, EC 1.3.8.12). Catalysed by (2S)-methylsuccinyl-CoA dehydrogenase: O5O51_02550.
Step 8: 2-Methylfumaryl-CoA <=> L-erythro-3-Methylmalyl-CoA. L-erythro-3-Methylmalyl-CoA <=> 2-Methylfumaryl-CoA + H2O (R05076, EC 4.2.1.148). Catalysed by 2-methylfumaryl-CoA hydratase: O5O51_12640.
Step 9: L-erythro-3-Methylmalyl-CoA <=> Propanoyl-CoA + Glyoxylate. Propanoyl-CoA + Glyoxylate <=> L-erythro-3-Methylmalyl-CoA (R00934, EC 4.1.3.24). Catalysed by malyl-CoA/(S)-citramalyl-CoA lyase: O5O51_01720.
Step 10: Glyoxylate <=> L-Malyl-CoA. L-Malyl-CoA <=> Acetyl-CoA + Glyoxylate (R00473, EC 4.1.3.24). Catalysed by malyl-CoA/(S)-citramalyl-CoA lyase: O5O51_01720.
Step 11: L-Malyl-CoA => (S)-Malate. L-Malyl-CoA + H2O <=> (S)-Malate + CoA (R10612, EC 3.1.2.30). Catalysed by (3S)-malyl-CoA thioesterase: O5O51_12655.
Step 12: From the product of step 9: Propanoyl-CoA => (S)-Methylmalonyl-CoA. ATP + Propanoyl-CoA + HCO3- <=> ADP + Orthophosphate + (S)-Methylmalonyl-CoA (R01859, EC 6.4.1.3). Catalysed by propionyl-CoA carboxylase alpha subunit: O5O51_05920; propionyl-CoA carboxylase beta subunit: O5O51_05890.
Step 13: (S)-Methylmalonyl-CoA => (R)-Methylmalonyl-CoA. (R)-Methylmalonyl-CoA <=> (S)-Methylmalonyl-CoA (R02765, EC 5.1.99.1). Catalysed by methylmalonyl-CoA/ethylmalonyl-CoA epimerase: mce.
Step 14: (R)-Methylmalonyl-CoA <=> Succinyl-CoA (R00833, EC 5.4.99.2). Catalysed by methylmalonyl-CoA mutase: scpA (O5O51_05935).

Reaction sequence 2
Step 1: CO2 + D-Ribulose 1,5-bisphosphate => 3-Phospho-D-glycerate. D-Ribulose 1,5-bisphosphate + CO2 + H2O <=> 2 3-Phospho-D-glycerate (R00024, EC 4.1.1.39). Catalysed by ribulose-bisphosphate carboxylase large chain: O5O51_05425; ribulose-bisphosphate carboxylase small chain: O5O51_05430.
Step 2: 3-Phospho-D-glycerate <=> 3-Phospho-D-glyceroyl phosphate. ATP + 3-Phospho-D-glycerate <=> ADP + 3-Phospho-D-glyceroyl phosphate (R01512, EC 2.7.2.3). Catalysed by phosphoglycerate kinase: O5O51_05415, O5O51_06955.
Step 3: 3-Phospho-D-glyceroyl phosphate <=> D-Glyceraldehyde 3-phosphate. D-Glyceraldehyde 3-phosphate + Orthophosphate + NAD+ <=> 3-Phospho-D-glyceroyl phosphate + NADH + H+ (R01061, EC 1.2.1.12). Catalysed by glyceraldehyde 3-phosphate dehydrogenase (phosphorylating): gap (O5O51_05410), O5O51_05760, gap (O5O51_08890), gap (O5O51_08900).
Step 4: D-Glyceraldehyde 3-phosphate <=> Glycerone phosphate (R01015, EC 5.3.1.1). Catalysed by triosephosphate isomerase (TIM): tpiA (O5O51_08650).
Step 5: D-Glyceraldehyde 3-phosphate + Glycerone phosphate <=> D-Fructose 1,6-bisphosphate. D-Fructose 1,6-bisphosphate <=> Glycerone phosphate + D-Glyceraldehyde 3-phosphate (R01068, EC 4.1.2.13). Catalysed by fructose-bisphosphate aldolase, class I: O5O51_06950; fructose-bisphosphate aldolase, class II: fba (O5O51_05420).
Step 6: D-Fructose 1,6-bisphosphate => D-Fructose 6-phosphate. D-Fructose 1,6-bisphosphate + H2O <=> D-Fructose 6-phosphate + Orthophosphate (R00762, EC 3.1.3.11). Catalysed by fructose-1,6-bisphosphatase I: O5O51_05395, O5O51_07640; fructose-1,6-bisphosphatase II / sedoheptulose-1,7-bisphosphatase: glpX (O5O51_11975).
Step 7: D-Fructose 6-phosphate + D-Glyceraldehyde 3-phosphate <=> D-Erythrose 4-phosphate + D-Xylulose 5-phosphate (R01067, EC 2.2.1.1). Catalysed by transketolase: tkt (O5O51_05405), tkt (O5O51_08830).
Step 8: D-Erythrose 4-phosphate + Glycerone phosphate => Sedoheptulose 1,7-bisphosphate. Sedoheptulose 1,7-bisphosphate <=> Glycerone phosphate + D-Erythrose 4-phosphate (R01829, EC 4.1.2.13). Catalysed by fructose-bisphosphate aldolase, class I: O5O51_06950; fructose-bisphosphate aldolase, class II: fba.
Step 9: From the product of step 7: D-Erythrose 4-phosphate + D-Fructose 6-phosphate <=> Sedoheptulose 7-phosphate + D-Glyceraldehyde 3-phosphate. Sedoheptulose 7-phosphate + D-Glyceraldehyde 3-phosphate <=> D-Erythrose 4-phosphate + D-Fructose 6-phosphate (R08575, EC 2.2.1.2). Catalysed by transaldolase: fsa (O5O51_13080).
Step 10: From the product of step 8: Sedoheptulose 1,7-bisphosphate => Sedoheptulose 7-phosphate. Sedoheptulose 1,7-bisphosphate + H2O <=> Sedoheptulose 7-phosphate + Orthophosphate (R01845, EC 3.1.3.11, 3.1.3.37). Catalysed by fructose-1,6-bisphosphatase II / sedoheptulose-1,7-bisphosphatase: glpX.
Step 11: Sedoheptulose 7-phosphate + D-Glyceraldehyde 3-phosphate <=> D-Ribose 5-phosphate + D-Xylulose 5-phosphate (R01641, EC 2.2.1.1). Catalysed by transketolase: tkt.
Step 12: D-Ribose 5-phosphate <=> D-Ribulose 5-phosphate (R01056, EC 5.3.1.6). Catalysed by ribose 5-phosphate isomerase A: rpiA (O5O51_04365).
Step 13: From the product of step 11: D-Xylulose 5-phosphate <=> D-Ribulose 5-phosphate. D-Ribulose 5-phosphate <=> D-Xylulose 5-phosphate (R01529, EC 5.1.3.1). Catalysed by ribulose-phosphate 3-epimerase: rpe (O5O51_05440), rpe (O5O51_07645).
Step 14: D-Ribulose 5-phosphate => D-Ribulose 1,5-bisphosphate. ATP + D-Ribulose 5-phosphate <=> ADP + D-Ribulose 1,5-bisphosphate (R01523, EC 2.7.1.19). Catalysed by phosphoribulokinase: O5O51_05400.

Reaction sequence 3
Step 1: alpha-D-Glucose => alpha-D-Glucose 6-phosphate. ATP + alpha-D-Glucose <=> ADP + alpha-D-Glucose 6-phosphate (R01786, EC 2.7.1.2). Catalysed by glucokinase: O5O51_06415.
Step 2: alpha-D-Glucose 6-phosphate <=> D-Fructose 6-phosphate (R13199, EC 5.3.1.9). Catalysed by glucose-6-phosphate isomerase: pgi (O5O51_04705).
Step 3: D-Fructose 6-phosphate => D-Fructose 1,6-bisphosphate. ATP + D-Fructose 6-phosphate <=> ADP + D-Fructose 1,6-bisphosphate (R00756, EC 2.7.1.11). Catalysed by 6-phosphofructokinase 2: O5O51_03230.
Step 4: D-Fructose 1,6-bisphosphate <=> Glycerone phosphate + D-Glyceraldehyde 3-phosphate. Reaction R01068 (O5O51_06950, fba), as in step 5 of reaction sequence 2.
Step 5: Glycerone phosphate <=> D-Glyceraldehyde 3-phosphate. Reaction R01015 (tpiA), as in step 4 of reaction sequence 2.
Step 6: D-Glyceraldehyde 3-phosphate <=> 3-Phospho-D-glyceroyl phosphate. Reaction R01061 (gap, O5O51_05760), as in step 3 of reaction sequence 2.
Step 7: 3-Phospho-D-glyceroyl phosphate <=> 3-Phospho-D-glycerate. Reaction R01512 (O5O51_05415, O5O51_06955), as in step 2 of reaction sequence 2.
Step 8: 3-Phospho-D-glycerate <=> 2-Phospho-D-glycerate. 2-Phospho-D-glycerate <=> 3-Phospho-D-glycerate (R01518, EC 5.4.2.12). Catalysed by 2,3-bisphosphoglycerate-independent phosphoglycerate mutase: gpmI (O5O51_00005).
Step 9: 2-Phospho-D-glycerate <=> Phosphoenolpyruvate. 2-Phospho-D-glycerate <=> Phosphoenolpyruvate + H2O (R00658, EC 4.2.1.11). Catalysed by enolase 1/2/3: eno (O5O51_06990).
Step 10: Phosphoenolpyruvate => Pyruvate. ATP + Pyruvate <=> ADP + Phosphoenolpyruvate (R00200, EC 2.7.1.40). Catalysed by pyruvate kinase: pyk (O5O51_01750), O5O51_12760.

Reaction sequence 4
Step 1: Acetyl-CoA + Oxaloacetate <=> Citrate. Citrate + CoA <=> Acetyl-CoA + H2O + Oxaloacetate (R00351, EC 2.3.3.1). Catalysed by citrate synthase: O5O51_06285.
Step 2: Citrate => Isocitrate. Citrate <=> cis-Aconitate + H2O (R01325, EC 4.2.1.3). Catalysed by aconitate hydratase: acnA (O5O51_08850); aconitate hydratase 2 / 2-methylisocitrate dehydratase: O5O51_08105. Then: Isocitrate <=> cis-Aconitate + H2O (R01900, EC 4.2.1.3). Catalysed by aconitate hydratase: acnA; aconitate hydratase 2 / 2-methylisocitrate dehydratase: O5O51_08105. Alternatively: Citrate <=> Isocitrate (R01324, EC 4.2.1.3). Catalysed by aconitate hydratase: acnA; aconitate hydratase 2 / 2-methylisocitrate dehydratase: O5O51_08105.
Step 3: Isocitrate => 2-Oxoglutarate. Isocitrate + NADP+ <=> Oxalosuccinate + NADPH + H+ (R01899, EC 1.1.1.42). Catalysed by isocitrate dehydrogenase: O5O51_01195, O5O51_07950. Then: Oxalosuccinate <=> 2-Oxoglutarate + CO2 (R00268, EC 1.1.1.42). Catalysed by isocitrate dehydrogenase: O5O51_01195, O5O51_07950. Alternatively: Isocitrate + NADP+ <=> 2-Oxoglutarate + CO2 + NADPH + H+ (R00267, EC 1.1.1.42). Catalysed by isocitrate dehydrogenase: O5O51_01195, O5O51_07950.
Step 4: 2-Oxoglutarate + Enzyme N6-(lipoyl)lysine => [Dihydrolipoyllysine-residue succinyltransferase] S-succinyldihydrolipoyllysine. 2-Oxoglutarate + Thiamin diphosphate <=> 3-Carboxy-1-hydroxypropyl-ThPP + CO2 (R00621, EC 1.2.4.2). Catalysed by 2-oxoglutarate dehydrogenase E1 component: O5O51_12690. Then: 3-Carboxy-1-hydroxypropyl-ThPP + Enzyme N6-(lipoyl)lysine <=> [Dihydrolipoyllysine-residue succinyltransferase] S-succinyldihydrolipoyllysine + Thiamin diphosphate (R03316, EC 1.2.4.2). Catalysed by 2-oxoglutarate dehydrogenase E1 component: O5O51_12690. Alternatively: 2-Oxoglutarate + Enzyme N6-(lipoyl)lysine <=> [Dihydrolipoyllysine-residue succinyltransferase] S-succinyldihydrolipoyllysine + CO2 (R01700, EC 1.2.4.2). Catalysed by 2-oxoglutarate dehydrogenase E1 component: O5O51_12690.
Step 5: [Dihydrolipoyllysine-residue succinyltransferase] S-succinyldihydrolipoyllysine => Succinyl-CoA + Enzyme N6-(dihydrolipoyl)lysine. Succinyl-CoA + Enzyme N6-(dihydrolipoyl)lysine <=> CoA + [Dihydrolipoyllysine-residue succinyltransferase] S-succinyldihydrolipoyllysine (R02570, EC 2.3.1.61). Catalysed by 2-oxoglutarate dehydrogenase E2 component (dihydrolipoamide succinyltransferase): odhB (O5O51_12695).
Step 6: Enzyme N6-(dihydrolipoyl)lysine => Enzyme N6-(lipoyl)lysine. Enzyme N6-(dihydrolipoyl)lysine + NAD+ <=> Enzyme N6-(lipoyl)lysine + NADH + H+ (R07618, EC 1.8.1.4). Catalysed by dihydrolipoyl dehydrogenase: lpdA (O5O51_08965), lpdA (O5O51_12700).
Step 7: Succinyl-CoA <=> Succinate. ATP + Succinate + CoA <=> ADP + Orthophosphate + Succinyl-CoA (R00405, EC 6.2.1.5). Catalysed by succinyl-CoA synthetase alpha subunit: sucD (O5O51_12685); succinyl-CoA synthetase beta subunit: sucC (O5O51_12680).
Step 8: Succinate <=> Fumarate. Quinone + Succinate <=> Hydroquinone + Fumarate (R02164, EC 1.3.5.1). Catalysed by succinate dehydrogenase flavoprotein subunit: sdhA (O5O51_12625); succinate dehydrogenase iron-sulfur subunit: O5O51_12615; succinate dehydrogenase cytochrome b subunit: sdhC (O5O51_12635); succinate dehydrogenase membrane anchor subunit: sdhD (O5O51_12630).
Step 9: Fumarate <=> (S)-Malate. (S)-Malate <=> Fumarate + H2O (R01082, EC 4.2.1.2). Catalysed by fumarate hydratase, class II: fumC (O5O51_10635).
Step 10: (S)-Malate <=> Oxaloacetate. (S)-Malate + NAD+ <=> Oxaloacetate + NADH + H+ (R00342, EC 1.1.1.37). Catalysed by malate dehydrogenase: mdh (O5O51_12665).

Reaction sequence 5
Step 1: beta-D-Glucose 6-phosphate => D-Glucono-1,5-lactone 6-phosphate. beta-D-Glucose 6-phosphate + NADP+ <=> D-Glucono-1,5-lactone 6-phosphate + NADPH + H+ (R02736, EC 1.1.1.363, 1.1.1.49). Catalysed by glucose-6-phosphate 1-dehydrogenase: zwf (O5O51_04695).
Step 2: D-Glucono-1,5-lactone 6-phosphate => 6-Phospho-D-gluconate. D-Glucono-1,5-lactone 6-phosphate + H2O <=> 6-Phospho-D-gluconate (R02035, EC 3.1.1.31). Catalysed by 6-phosphogluconolactonase: pgl (O5O51_04700).
Step 3: 6-Phospho-D-gluconate => 2-Dehydro-3-deoxy-6-phospho-D-gluconate. 6-Phospho-D-gluconate <=> 2-Dehydro-3-deoxy-6-phospho-D-gluconate + H2O (R02036, EC 4.2.1.12). Catalysed by phosphogluconate dehydratase: edd (O5O51_04670).
Step 4: 2-Dehydro-3-deoxy-6-phospho-D-gluconate <=> D-Glyceraldehyde 3-phosphate + Pyruvate (R05605, EC 4.1.2.14). Catalysed by 2-dehydro-3-deoxyphosphogluconate aldolase / (4S)-4-hydroxy-2-oxoglutarate aldolase: eda (O5O51_04665).

Reaction sequence 6
Step 1: Glycine + Lipoylprotein <=> [Protein]-S8-aminomethyldihydrolipoyllysine + CO2 (R03425, EC 1.4.4.2). Catalysed by glycine cleavage system P protein (glycine dehydrogenase): gcvP (O5O51_03265).
Step 2: [Protein]-S8-aminomethyldihydrolipoyllysine + Tetrahydrofolate <=> Dihydrolipoylprotein + 5,10-Methylenetetrahydrofolate + Ammonia (R04125, EC 2.1.2.10). Catalysed by glycine cleavage system T protein (aminomethyltransferase): gcvT (O5O51_03255).
Step 3: Dihydrolipoylprotein => Lipoylprotein. Dihydrolipoylprotein + NAD+ <=> Lipoylprotein + NADH + H+ (R03815, EC 1.8.1.4). Catalysed by dihydrolipoyl dehydrogenase: lpdA.
Step 4: From the substrate of step 2: Glycine + Tetrahydrofolate => Ammonia + 5,10-Methylenetetrahydrofolate. Glycine + Tetrahydrofolate + NAD+ <=> 5,10-Methylenetetrahydrofolate + Ammonia + CO2 + NADH + H+ (R01221, EC 1.4.1.27). Catalysed by glycine cleavage system P protein (glycine dehydrogenase): gcvP; dihydrolipoyl dehydrogenase: lpdA; glycine cleavage system T protein (aminomethyltransferase): gcvT; glycine cleavage system H protein: gcvH (O5O51_03260).

Reaction sequence 7
Step 1: 3-Phospho-D-glycerate => 3-Phosphonooxypyruvate. 3-Phospho-D-glycerate + NAD+ <=> 3-Phosphonooxypyruvate + NADH + H+ (R01513, EC 1.1.1.95). Catalysed by D-3-phosphoglycerate dehydrogenase / 2-oxoglutarate reductase: serA (O5O51_13485).
Step 2: 3-Phosphonooxypyruvate => O-Phospho-L-serine. O-Phospho-L-serine + 2-Oxoglutarate <=> 3-Phosphonooxypyruvate + L-Glutamate (R04173, EC 2.6.1.52). Catalysed by phosphoserine aminotransferase: O5O51_13480.
Step 3: O-Phospho-L-serine => L-Serine. O-Phospho-L-serine + H2O <=> L-Serine + Orthophosphate (R00582, EC 3.1.3.3). Catalysed by phosphoserine phosphatase: serB (O5O51_13475).

Reaction sequence 8
Step 1: L-Serine => O-Acetyl-L-serine. L-Serine + Acetyl-CoA <=> O-Acetyl-L-serine + CoA (R00586, EC 2.3.1.30). Catalysed by serine O-acetyltransferase: cysE (O5O51_06925).
Step 2: O-Acetyl-L-serine + Hydrogen sulfide => L-Cysteine. O-Acetyl-L-serine + Hydrogen sulfide <=> L-Cysteine + Acetate (R00897, EC 2.5.1.47). Catalysed by cysteine synthase: O5O51_05475, O5O51_10595.

Reaction sequence 9
Step 1: Acetyl-CoA <=> Acetyl phosphate. Acetyl-CoA + Orthophosphate <=> CoA + Acetyl phosphate (R00230, EC 2.3.1.8). Catalysed by phosphate acetyltransferase: pta (O5O51_08095).
Step 2: Acetyl phosphate <=> Acetate. ATP + Acetate <=> ADP + Acetyl phosphate (R00315, EC 2.7.2.1). Catalysed by acetate kinase: O5O51_04575.

Reaction sequence 10
Step 1: (S)-Malate <=> Pyruvate + CO2. (S)-Malate + NADP+ <=> Pyruvate + CO2 + NADPH + H+ (R00216, EC 1.1.1.40). Catalysed by malate dehydrogenase (oxaloacetate-decarboxylating)(NADP+): O5O51_12355, O5O51_15565.
Step 2: Pyruvate => Phosphoenolpyruvate. ATP + Pyruvate + Orthophosphate <=> AMP + Phosphoenolpyruvate + Diphosphate (R00206, EC 2.7.9.1). Catalysed by pyruvate, orthophosphate dikinase: O5O51_11170.

Reaction sequence 11 (genes listed for only part of it)
Step 1: Acetyl-CoA => Malonyl-CoA. ATP + Acetyl-CoA + HCO3- <=> ADP + Orthophosphate + Malonyl-CoA (R00742, EC 6.4.1.2). Catalysed by acetyl-CoA carboxylase, biotin carboxylase subunit: accC (O5O51_03935), O5O51_11640; acetyl-CoA carboxylase carboxyl transferase subunit alpha: O5O51_01715; acetyl-CoA carboxylase carboxyl transferase subunit beta: accD (O5O51_14880); acetyl-CoA carboxylase biotin carboxyl carrier protein: accB (O5O51_03940), O5O51_11645.
Step 2: Malonyl-CoA => 3-Oxopropanoate. Reaction R00740. No gene is listed for this step.
Step 3: 3-Oxopropanoate => 3-Hydroxypropanoate. Reaction R09289. No gene is listed for this step.
Step 4: 3-Hydroxypropanoate => 3-Hydroxypropionyl-CoA. Reaction R09286. No gene is listed for this step.
Step 5: 3-Hydroxypropionyl-CoA => Propenoyl-CoA. 3-Hydroxypropionyl-CoA <=> Propenoyl-CoA + H2O (R03045, EC 4.2.1.17). Catalysed by 3-hydroxyacyl-CoA dehydrogenase / enoyl-CoA hydratase / 3-hydroxybutyryl-CoA epimerase: O5O51_12305.
Step 6: Propenoyl-CoA => Propanoyl-CoA. Reaction R00919. No gene is listed for this step.
Step 7: Propanoyl-CoA => (S)-Methylmalonyl-CoA. Reaction R01859 (O5O51_05920, O5O51_05890), as in step 12 of reaction sequence 1.
Step 8: (S)-Methylmalonyl-CoA => (R)-Methylmalonyl-CoA. Reaction R02765 (mce), as in step 13 of reaction sequence 1.
Step 9: (R)-Methylmalonyl-CoA => Succinyl-CoA. Reaction R00833 (scpA), as in step 14 of reaction sequence 1.
Step 10: Succinyl-CoA <=> Succinate. Reaction R00406. No gene is listed for this step.
Step 11: Succinate <=> Fumarate. Reaction R02164 (sdhA, O5O51_12615, sdhC, sdhD), as in step 8 of reaction sequence 4.
Step 12: Fumarate <=> (S)-Malate. Reaction R01082 (fumC), as in step 9 of reaction sequence 4.
Step 13: (S)-Malate <=> L-Malyl-CoA. Reaction R00406. No gene is listed for this step.
Step 14: L-Malyl-CoA <=> Acetyl-CoA + Glyoxylate. Reaction R00473 (O5O51_01720), as in step 10 of reaction sequence 1.
Step 15: From the product of step 6: Propanoyl-CoA <=> L-erythro-3-Methylmalyl-CoA. Reaction R00934 (O5O51_01720), as in step 9 of reaction sequence 1.
Step 16: L-erythro-3-Methylmalyl-CoA <=> 2-Methylfumaryl-CoA. Reaction R05076 (O5O51_12640), as in step 8 of reaction sequence 1.
Step 17: 2-Methylfumaryl-CoA => 3-Methylfumaryl-CoA. Reaction R09283. No gene is listed for this step.
Step 18: 3-Methylfumaryl-CoA => (3S)-Citramalyl-CoA. Reaction R09282. No gene is listed for this step.
Step 19: (3S)-Citramalyl-CoA <=> Acetyl-CoA + Pyruvate (R00237, EC 4.1.3.25). Catalysed by malyl-CoA/(S)-citramalyl-CoA lyase: O5O51_01720.

Reaction sequence 12 (genes listed for only part of it)
Step 1: Acetyl-CoA <=> Pyruvate. Reaction R01196 or R10866. No gene is listed for this step.
Step 2: Pyruvate => Phosphoenolpyruvate. ATP + Pyruvate + H2O <=> AMP + Phosphoenolpyruvate + Orthophosphate (R00199, EC 2.7.9.2). Catalysed by pyruvate, water dikinase: ppsA (O5O51_05085). Alternatively: Reaction R00206 (O5O51_11170), as in step 2 of reaction sequence 10.
Step 3: Phosphoenolpyruvate => Oxaloacetate. Reaction R00345. No gene is listed for this step.
Alternative to steps 2-3: Pyruvate => Oxaloacetate. ATP + Pyruvate + HCO3- <=> ADP + Orthophosphate + Oxaloacetate (R00344, EC 6.4.1.1). Catalysed by pyruvate carboxylase: O5O51_11200.
Step 4: Oxaloacetate <=> (S)-Malate. Reaction R00342 (mdh), as in step 10 of reaction sequence 4.
Step 5: (S)-Malate <=> Fumarate. Reaction R01082 (fumC), as in step 9 of reaction sequence 4.
Step 6: Fumarate <=> Succinate. Reaction R02164 (sdhA, O5O51_12615, sdhC, sdhD), as in step 8 of reaction sequence 4.
Step 7: Succinate <=> Succinyl-CoA. Reaction R00405 (sucD, sucC), as in step 7 of reaction sequence 4.
Step 8: Succinyl-CoA <=> 2-Oxoglutarate. Reaction R01197. No gene is listed for this step.
Step 9: 2-Oxoglutarate <=> Isocitrate. Reaction R00267 (O5O51_01195, O5O51_07950), as in step 3 of reaction sequence 4.
Step 10: Isocitrate => cis-Aconitate. Reaction R01900 (acnA, O5O51_08105), as in step 2 of reaction sequence 4.
Step 11: cis-Aconitate => Citrate. Reaction R01325 (acnA, O5O51_08105), as in step 2 of reaction sequence 4.
Step 12: Citrate => (3S)-Citryl-CoA. Reaction R01322. No gene is listed for this step.
Step 13: (3S)-Citryl-CoA => Oxaloacetate + Acetyl-CoA. Reaction R00354. No gene is listed for this step.

Reaction sequence 13 (genes listed for only part of it)
Step 1: Glycine => L-Serine. 5,10-Methylenetetrahydrofolate + Glycine + H2O <=> Tetrahydrofolate + L-Serine (R00945, EC 2.1.2.1). Catalysed by glycine hydroxymethyltransferase: O5O51_12370.
Step 2: L-Serine => Hydroxypyruvate. L-Serine + Glyoxylate <=> Hydroxypyruvate + Glycine (R00588, EC 2.6.1.45). Catalysed by alanine-glyoxylate transaminase / serine-glyoxylate transaminase / serine-pyruvate transaminase: O5O51_01915.
Step 3: Hydroxypyruvate => D-Glycerate. Reaction R01388. No gene is listed for this step.
Step 4: D-Glycerate => 2-Phospho-D-glycerate. D-Glycerate + ATP <=> 2-Phospho-D-glycerate + ADP (R08572, EC 2.7.1.165). Catalysed by glycerate 2-kinase: O5O51_03870.
Step 5: 2-Phospho-D-glycerate <=> Phosphoenolpyruvate. Reaction R00658 (eno), as in step 9 of reaction sequence 3.
Step 6: Phosphoenolpyruvate => Oxaloacetate. Reaction R00345. No gene is listed for this step.
Step 7: Oxaloacetate <=> (S)-Malate. Reaction R00342 (mdh), as in step 10 of reaction sequence 4.
Step 8: (S)-Malate => L-Malyl-CoA. Reaction R01256. No gene is listed for this step.
Step 9: L-Malyl-CoA <=> Glyoxylate. Reaction R00473 (O5O51_01720), as in step 10 of reaction sequence 1.
Step 10: Glyoxylate => Glycine. Reaction R00588 (O5O51_01915), as in step 2 of reaction sequence 13.

Reaction sequence 14 (genes listed for only part of it)
Step 1: D-Ribulose 1,5-bisphosphate => 2-Phosphoglycolate + 3-Phospho-D-glycerate. D-Ribulose 1,5-bisphosphate + Oxygen <=> 3-Phospho-D-glycerate + 2-Phosphoglycolate (R03140, EC 4.1.1.39). Catalysed by ribulose-bisphosphate carboxylase large chain: O5O51_05425; ribulose-bisphosphate carboxylase small chain: O5O51_05430.
Step 2: 2-Phosphoglycolate => Glycolate. Reaction R01334. No gene is listed for this step.
Step 3: Glycolate + Oxygen => Glyoxylate + Hydrogen peroxide. Reaction R00475. No gene is listed for this step.
Step 4: Hydrogen peroxide => Oxygen. Reaction R00009. No gene is listed for this step.
Step 5: From the product of step 3: Glyoxylate + L-Glutamate => 2-Oxoglutarate + Glycine. Glycine + 2-Oxoglutarate <=> Glyoxylate + L-Glutamate (R00372, EC 2.6.1.44). Catalysed by alanine-glyoxylate transaminase / serine-glyoxylate transaminase / serine-pyruvate transaminase: O5O51_01915.
Alternative to step 5: Glyoxylate => Glycine. L-Alanine + Glyoxylate <=> Pyruvate + Glycine (R00369, EC 2.6.1.44). Catalysed by alanine-glyoxylate transaminase / serine-glyoxylate transaminase / serine-pyruvate transaminase: O5O51_01915.
Step 6: Glycine => L-Serine. Reaction R00945 (O5O51_12370), as in step 1 of reaction sequence 13.
Step 7: L-Serine + Glyoxylate => Hydroxypyruvate + Glycine. Reaction R00588 (O5O51_01915), as in step 2 of reaction sequence 13.
Step 8: Hydroxypyruvate => D-Glycerate. Reaction R01388 or R01392. No gene is listed for this step.
Step 9: D-Glycerate => 3-Phospho-D-glycerate. Reaction R01514. No gene is listed for this step.
Step 10: From the product of step 7: Glycine => Ammonia. Reaction R01221 (gcvP, lpdA, gcvT, gcvH), as in step 4 of reaction sequence 6.

Further reactions
Crotonoyl-CoA <=> (S)-3-Hydroxybutanoyl-CoA. (S)-3-Hydroxybutanoyl-CoA <=> Crotonoyl-CoA + H2O (R03026, EC 4.2.1.150, 4.2.1.17). Catalysed by short-chain-enoyl-CoA hydratase: O5O51_00860, O5O51_15385; 3-hydroxyacyl-CoA dehydrogenase / enoyl-CoA hydratase / 3-hydroxybutyryl-CoA epimerase: O5O51_12305.
(S)-3-Hydroxybutanoyl-CoA <=> Acetoacetyl-CoA. (S)-3-Hydroxybutanoyl-CoA + NAD+ <=> Acetoacetyl-CoA + NADH + H+ (R01975, EC 1.1.1.35). Catalysed by 3-hydroxyacyl-CoA dehydrogenase / enoyl-CoA hydratase / 3-hydroxybutyryl-CoA epimerase: O5O51_12305; 3-hydroxyacyl-CoA dehydrogenase: O5O51_03580.
beta-D-Glucose 6-phosphate => D-Glucono-1,5-lactone 6-phosphate. beta-D-Glucose 6-phosphate + NAD+ <=> D-Glucono-1,5-lactone 6-phosphate + NADH + H+ (R10907, EC 1.1.1.363). Catalysed by glucose-6-phosphate 1-dehydrogenase: zwf.
Acetate => Acetyl-CoA. ATP + Acetate + CoA <=> AMP + Diphosphate + Acetyl-CoA (R00235, EC 6.2.1.1). Catalysed by acetyl-CoA synthetase: acs (O5O51_03810), O5O51_05470.
Formate + Tetrahydrofolate => 10-Formyltetrahydrofolate. Tetrahydrofolate + Formate + ATP <=> ADP + Orthophosphate + 10-Formyltetrahydrofolate (R00943, EC 6.3.4.3). Catalysed by formate--tetrahydrofolate ligase: O5O51_12990.
10-Formyltetrahydrofolate => 5,10-Methenyltetrahydrofolate. 5,10-Methenyltetrahydrofolate + H2O <=> 10-Formyltetrahydrofolate + H+ (R01655, EC 3.5.4.9). Catalysed by methylenetetrahydrofolate dehydrogenase (NADP+) / methenyltetrahydrofolate cyclohydrolase: folD (O5O51_12980).
5,10-Methenyltetrahydrofolate => 5,10-Methylenetetrahydrofolate. 5,10-Methylenetetrahydrofolate + NADP+ <=> 5,10-Methenyltetrahydrofolate + NADPH (R01220, EC 1.5.1.5). Catalysed by methylenetetrahydrofolate dehydrogenase (NADP+) / methenyltetrahydrofolate cyclohydrolase: folD.
5,10-Methylenetetrahydrofolate => 5-Methyltetrahydrofolate. 5-Methyltetrahydrofolate + NAD+ <=> 5,10-Methylenetetrahydrofolate + NADH + H+ (R07168, EC 1.5.1.54). Catalysed by methylenetetrahydrofolate reductase (NADH): metF (O5O51_01965), O5O51_08500.
3-Oxopropanoate => Acetyl-CoA. 3-Oxopropanoate + CoA + NAD+ <=> Acetyl-CoA + CO2 + NADH + H+ (R00705, EC 1.2.1.18, 1.2.1.27). Catalysed by malonate-semialdehyde dehydrogenase (acetylating) / methylmalonate-semialdehyde dehydrogenase: O5O51_08920.
3-Oxopropanoate => Acetyl-CoA. 3-Oxopropanoate + CoA + NADP+ <=> Acetyl-CoA + CO2 + NADPH + H+ (R00706, EC 1.2.1.18). Catalysed by malonate-semialdehyde dehydrogenase (acetylating) / methylmalonate-semialdehyde dehydrogenase: O5O51_08920.
Trimethylamine => 2-(Methylthio)ethanesulfonate. Trimethylamine + Coenzyme M <=> 2-(Methylthio)ethanesulfonate + Dimethylamine (R09124, EC 2.1.1.250). Catalysed by trimethylamine---corrinoid protein Co-methyltransferase: O5O51_06455.
2-Dehydro-3-deoxy-D-gluconate => 2-Dehydro-3-deoxy-6-phospho-D-gluconate. ATP + 2-Dehydro-3-deoxy-D-gluconate <=> ADP + 2-Dehydro-3-deoxy-6-phospho-D-gluconate (R01541, EC 2.7.1.45). Catalysed by 2-dehydro-3-deoxygluconokinase: O5O51_14265.
Oxaloacetate => Phosphoenolpyruvate. ATP + Oxaloacetate <=> ADP + Phosphoenolpyruvate + CO2 (R00341, EC 4.1.1.49). Catalysed by phosphoenolpyruvate carboxykinase (ATP): O5O51_02580.
D-Ribose 5-phosphate <=> 5-Phospho-alpha-D-ribose 1-diphosphate. ATP + D-Ribose 5-phosphate <=> AMP + 5-Phospho-alpha-D-ribose 1-diphosphate (R01049, EC 2.7.6.1). Catalysed by ribose-phosphate pyrophosphokinase: O5O51_11525.
(Z)-But-2-ene-1,2,3-tricarboxylate <=> (2S,3R)-3-Hydroxybutane-1,2,3-tricarboxylate. (2S,3R)-3-Hydroxybutane-1,2,3-tricarboxylate <=> (Z)-But-2-ene-1,2,3-tricarboxylate + H2O (R04425, EC 4.2.1.99). Catalysed by aconitate hydratase 2 / 2-methylisocitrate dehydratase: O5O51_08105; aconitate hydratase A / 2-methylisocitrate dehydratase: acnA.
(S)-Malate <=> Acetyl-CoA + Glyoxylate. (S)-Malate + CoA <=> Acetyl-CoA + H2O + Glyoxylate (R00472, EC 2.3.3.9). Catalysed by malate synthase: O5O51_09380.
Pyruvate => Acetyl-CoA. Pyruvate + CoA + NAD+ <=> Acetyl-CoA + CO2 + NADH + H+ (R00209, EC 1.2.1.104). Catalysed by pyruvate dehydrogenase E1 component subunit alpha: pdhA (O5O51_06940); pyruvate dehydrogenase E1 component subunit beta: O5O51_06935; pyruvate dehydrogenase E1 component: O5O51_14220; dihydrolipoyl dehydrogenase: lpdA; pyruvate dehydrogenase E2 component (dihydrolipoyllysine-residue acetyltransferase): O5O51_06930.
(S)-3-Hydroxybutanoyl-CoA <=> Acetoacetyl-CoA. (S)-3-Hydroxybutanoyl-CoA + NADP+ <=> Acetoacetyl-CoA + NADPH + H+ (R01976, EC 1.1.1.157). Catalysed by 3-hydroxybutyryl-CoA dehydrogenase: O5O51_02615.
2-Oxoglutarate => Succinyl-CoA. 2-Oxoglutarate + CoA + NAD+ <=> Succinyl-CoA + CO2 + NADH + H+ (R08549, EC 1.2.1.105). Catalysed by 2-oxoglutarate dehydrogenase E1 component: O5O51_12690; dihydrolipoyl dehydrogenase: lpdA; 2-oxoglutarate dehydrogenase E2 component (dihydrolipoamide succinyltransferase): odhB.
alpha-D-Glucose 6-phosphate <=> beta-D-Fructose 6-phosphate (R02740, EC 5.3.1.9). Catalysed by glucose-6-phosphate isomerase: pgi.
L-Serine => Ammonia + Pyruvate. L-Serine <=> Pyruvate + Ammonia (R00220, EC 4.3.1.17, 4.3.1.19). Catalysed by L-serine dehydratase: O5O51_04370; threonine dehydratase: eutB (O5O51_08235), ilvA (O5O51_15150).
Formate => CO2. Formate + NAD+ <=> H+ + CO2 + NADH (R00519, EC 1.17.1.9). Catalysed by formate dehydrogenase major subunit: fdhF (O5O51_01440); formate dehydrogenase iron-sulfur subunit: O5O51_01445; formate dehydrogenase subunit delta: O5O51_01430; formate dehydrogenase subunit gamma: O5O51_01450.
Formaldehyde => Formate. S-Formylglutathione + H2O <=> Formate + Glutathione (R00527, EC 3.1.2.12). Catalysed by S-formylglutathione hydrolase: fghA (O5O51_13570).
Formaldehyde => Formate. S-(Hydroxymethyl)glutathione + NAD+ <=> S-Formylglutathione + NADH + H+ (R06983, EC 1.1.1.284). Catalysed by S-(hydroxymethyl)glutathione dehydrogenase / alcohol dehydrogenase: O5O51_02285.

The pathway described above: Carbon metabolism - Sinirhodobacter sp. HNIBRBA609
KEGG pathway sinr01200
Class: Pathway map

Carbon metabolism is the most basic aspect of life. This map presents an overall view of central carbon metabolism, where the number of carbons is shown for each compound denoted by a circle, excluding a cofactor (CoA, CoM, THF, or THMPT) that is replaced by an asterisk. The map contains carbon utilization pathways of glycolysis (map00010), pentose phosphate pathway (map00030), and citrate cycle (map00020), and six known carbon fixation pathways (map00710 and map00720) as well as some pathways of methane metabolism (map00680). The six carbon fixation pathways are: (1) reductive pentose phosphate cycle (Calvin cycle) in plants and cyanobacteria that perform oxygenic photosynthesis, (2) reductive citrate cycle in photosynthetic green sulfur bacteria and some chemolithoautotrophs, (3) 3-hydroxypropionate bi-cycle in photosynthetic green nonsulfur bacteria, two variants of 4-hydroxybutyrate pathways in Crenarchaeota called (4) hydroxypropionate-hydroxybutyrate cycle and (5) dicarboxylate-hydroxybutyrate cycle, and (6) reductive acetyl-CoA pathway in methanogenic bacteria.

Modules complete in this genome
Serine biosynthesis, glycerate-3P => serine (M00020)
Cysteine biosynthesis, serine => cysteine (M00021)
Citrate cycle, first carbon oxidation, oxaloacetate => 2-oxoglutarate (M00010)
Citrate cycle, second carbon oxidation, 2-oxoglutarate => oxaloacetate (M00011)
Glycolysis, core module involving three-carbon compounds (M00002)
PRPP biosynthesis, ribose-5P => PRPP (M00005)
Glycolysis (Embden-Meyerhof pathway), glucose => pyruvate (M00001)
Pentose phosphate pathway, non-oxidative phase, fructose-6P => ribose-5P (M00007)
Entner-Doudoroff pathway, glucose-6P => glyceraldehyde-3P + pyruvate (M00008)
Citrate cycle (TCA cycle, Krebs cycle) (M00009)
Ethylmalonyl pathway (M00373)
Propanoyl-CoA metabolism, propanoyl-CoA => succinyl-CoA (M00741)
Glycine cleavage system (M00621)
Phosphate acetyltransferase-acetate kinase pathway, acetyl-CoA => acetate (M00579)
Pyruvate oxidation, pyruvate => acetyl-CoA (M00307)
Reductive pentose phosphate cycle (Calvin cycle) (M00165)
CAM (Crassulacean acid metabolism), light (M00169)
